One subsystem of 997890.6 (emmamglass/PATHGENN), a genome-scale metabolic model of Bacteroides uniformis CL03T12C37: 23 reactions and 42 genes.
The model file names no subsystems; reactions are grouped by the subsystem or pathway that their identifiers have in BiGG, VMH, KEGG or MetaCyc, so a group may be only a fragment of its pathway.
The model names genes by KEGG entries, such as bun:Bun01g_06600. These are probably homologs, not this organism's own genes.

1. Serine Acetyltransferase, EC 2.3.1.30
   Acetyl-CoA + L-Serine <=> CoA + O-Acetyl-L-serine  (cytosol)
   Genes: bun:Bun01g_06600 or mpl:Mpal_1220 or metb:AW729_03300 or bsym:CIT39_05030

2. Cysteine Synthase, EC 2.5.1.47, 2.5.1.65
   H2S + O-Acetyl-L-serine => Acetate + L-Cysteine  (cytosol)
   Genes: bun:Bun01g_17830 or pfla:Pflav_073950 or bun:Bun01g_06590

3. L-Cysteine Hydrogen-Sulfide-Lyase (Deaminating; Pyruvate-Forming), EC 4.1.99.1, 4.4.1.1, 4.4.1.28
   H2O + L-Cysteine => NH3 + Pyruvate + H+ + H2S  (cytosol)
   Genes: mja:MJ_1025 or bun:Bun01g_16370 or bun:Bun01g_24980

4. L-Cystine L-Cysteine-Lyase (Deaminating), EC 4.4.1.1, 4.4.1.8
   L-Cystine + H2O <=> Thiocysteine + NH3 + Pyruvate  (cytosol)
   Genes: bun:Bun01g_16370 or bun:Bun01g_24980

5. O-Acetyl-L-Homoserine:Hydrogen Sulfide S-(3-Amino-3-Carboxypropyl)Transferase, EC 2.5.1.49, 4.2.99.10
   H2S + O-Acetyl-L-homoserine => Acetate + Homocysteine  (cytosol)
   Genes: bun:Bun01g_20150 or bun:Bun01g_36780

6. 5-Methyltetrahydrofolate:L-homocysteine S-methyltransferase, EC 2.1.1.13
   Homocysteine + 5-Methyltetrahydrofolate <=> L-Methionine + Tetrahydrofolate  (cytosol)
   Genes: daa:AKL17_2636 or parc:CI960_12965 or bun:Bun01g_35560

7. L-methionine:oxidized-thioredoxin S-oxidoreductase, EC 1.8.4.13, 1.8.4.14
   H2O + L-Methionine + trdox <=> L-Methionine S-oxide + trdrd  (cytosol)
   Genes: bun:Bun01g_16880

8. Methionine Adenosyltransferase, EC 2.5.1.6
   H2O + ATP + L-Methionine => Phosphate + PPi + S-Adenosyl-L-methionine + H+  (cytosol)
   Genes: bun:Bun01g_07600

9. DNA (cytosine-5-)-methyltransferase, EC 2.1.1.37
   DNA cytosine + S-Adenosyl-L-methionine <=> DNA 5-methylcytosine + S-Adenosyl-homocysteine + H+  (cytosol)
   Genes: esu:EUS_06770 or mani:DP067_03585 or flm:MY04_0657 or gle:CJD39_08640 or for:FORMB_26510 or amij:EQM06_00700 or echg:FY206_05140 or paa:Paes_2314 or ebh:BSEPE_1405 or ank:AnaeK_3948 or stha:NCTC11429_03615 or bcae:A4V03_05100

10. S-Adenosyl-L-homocysteine homocysteinylribohydrolase, EC 3.2.2.9
   S-Adenosyl-homocysteine + H2O <=> S-Ribosylhomocysteine + Adenine  (cytosol)
   Genes: bun:Bun01g_19700 or bun:Bun01g_05550

11. 5'-methylthioadenosine nucleosidase, EC 3.2.2.16, 3.2.2.9
   5-Methylthioadenosine + H2O <=> 5-Methylthio-D-ribose + Adenine  (cytosol)
   Genes: bun:Bun01g_19700 or bun:Bun01g_05550

12. S-Methyl-5'-Thioadenosine:Phosphate S-Methyl-5-Thio-Alpha-D-Ribosyl-Transferase, EC 2.4.2.28
   methylthioribose-1-phosphate + Adenine => Phosphate + 5-Methylthioadenosine  (cytosol)
   Genes: thef:E1B22_09150

13. S-(5-deoxy-D-ribos-5-yl)-L-homocysteine homocysteine-lyase[(4S)-4,5-dihydroxypentan-2,3-dione-forming], EC 4.4.1.21
   S-Ribosylhomocysteine => N-(3-Oxododecanoyl)homoserine lactone + Homocysteine  (cytosol)
   Genes: bun:Bun01g_05540

14. 5-Methyltetrahydropteroyltriglutamate---Homocysteine S-Methyltransferase, EC 2.1.1.14
   Homocysteine + 5-Methyltetrahydropteroyltri-L-glutamate => L-Methionine + Tetrahydropteroyltri-L-glutamate  (cytosol)
   Genes: bun:Bun01g_29750

15. CGT, EC 2.6.1.1, 2.6.1.3
   Mercaptopyruvate + L-Glutamate <=> 2-Oxoglutarate + L-Cysteine  (cytosol)
   Genes: tta:Theth_1270 or bhl:Bache_2087 or bun:Bun01g_02040

16. L-Cysteate:2-oxoglutarate aminotransferase, EC 2.6.1.1
   L-Cysteate + 2-Oxoglutarate <=> 3-Sulfopyruvate + L-Glutamate  (cytosol)
   Genes: tta:Theth_1270 or bhl:Bache_2087 or bun:Bun01g_02040

17. 3-Sulfino-L-Alanine:2-Oxoglutarate Aminotransferase, EC 2.6.1.1
   3-Sulfinoalanine + 2-Oxoglutarate <=> 3-Sulfinopyruvate + L-Glutamate  (cytosol)
   Genes: tta:Theth_1270 or bhl:Bache_2087 or bun:Bun01g_02040

18. (R)-2-hydroxyacid:NAD+ oxidoreductase, EC 1.1.1.272, 1.1.1.337
   (2R)-3-Sulfolactate + NAD <=> NADH + H+ + 3-Sulfopyruvate  (cytosol)
   Genes: bun:Bun01g_02910 or bun:Bun01g_01180

19. L-Serine hydro-lyase (deaminating), EC 4.3.1.17
   L-Serine <=> Dehydroalanine + H2O  (cytosol)
   Genes: bun:Bun01g_33120

20. Beta-cystathionase, EC 4.4.1.8
   (2R)-2-azaniumyl-4-{[(2R)-2-azaniumyl-2-carboxylatoethyl]sulfanyl}butanoate + H2O => NH3 + Pyruvate + Homocysteine  (cytosol)
   Genes: bun:Bun01g_16370 or bun:Bun01g_24980

21. Homoserine O-Succinyltransferase, EC 2.3.1.46
   Succinyl-CoA + L-Homoserine => O-Succinyl-L-homoserine + CoA  (cytosol)
   Genes: bun:Bun01g_13510

22. Acetyl-CoA:L-homoserine O-acetyltransferase, EC 2.3.1.31
   Acetyl-CoA + L-Homoserine => CoA + O-Acetyl-L-homoserine  (cytosol)
   Genes: bun:Bun01g_13510

23. 3-Sulfino-L-alanine 4-carboxy-lyase, EC 4.1.1.12
   3-Sulfinoalanine + H+ <=> Sulfur dioxide + L-Alanine  (cytosol)
   Genes: bun:Bun01g_20960

Genes: bun:Bun01g_19700, bun:Bun01g_05550, bun:Bun01g_06600, mpl:Mpal_1220, metb:AW729_03300, bsym:CIT39_05030, esu:EUS_06770, mani:DP067_03585, flm:MY04_0657, gle:CJD39_08640, for:FORMB_26510, amij:EQM06_00700, echg:FY206_05140, paa:Paes_2314, ebh:BSEPE_1405, ank:AnaeK_3948, stha:NCTC11429_03615, bcae:A4V03_05100, daa:AKL17_2636, parc:CI960_12965, bun:Bun01g_35560, bun:Bun01g_33120, bun:Bun01g_20150, bun:Bun01g_36780, mja:MJ_1025, bun:Bun01g_16370, bun:Bun01g_24980, bun:Bun01g_17830, pfla:Pflav_073950, bun:Bun01g_06590, bun:Bun01g_13510, bun:Bun01g_29750, thef:E1B22_09150, tta:Theth_1270, bhl:Bache_2087, bun:Bun01g_02040, bun:Bun01g_02910, bun:Bun01g_01180, bun:Bun01g_16880, bun:Bun01g_20960, bun:Bun01g_05540, bun:Bun01g_07600

Subsystem: Cysteine and methionine metabolism